Metabolic pathways - Mycolicibacterium tokaiense (part 7 of 9)
KEGG pathway mty01100
Organism: Mycolicibacterium tokaiense (Prokaryotes > Bacteria > Actinomycetota > Mycolicibacterium)
Genes are placed on KEGG's reference pathway by orthology. The organism may not use every step.

Further reactions
2-Methylpropanoyl-CoA <=> 2-Methylprop-2-enoyl-CoA. 2-Methylpropanoyl-CoA + Acceptor <=> 2-Methylprop-2-enoyl-CoA + Reduced acceptor (R02661, EC 1.3.8.5, 1.3.8.7). Catalysed by acyl-CoA dehydrogenase: MTOK_00220, MTOK_00450, MTOK_10510, MTOK_11420, fadE1, fadE2, MTOK_18710, fadE13, MTOK_37420, MTOK_37490, MTOK_51410, MTOK_56990, MTOK_59340; short-chain 2-methylacyl-CoA dehydrogenase: MTOK_60960.
2-Methylprop-2-enoyl-CoA <=> (S)-3-Hydroxyisobutyryl-CoA. 2-Methylprop-2-enoyl-CoA + H2O <=> (S)-3-Hydroxyisobutyryl-CoA (R04224, EC 4.2.1.17). Catalysed by enoyl-CoA hydratase: echA8, echA17, MTOK_44580, echA14; 3-hydroxyacyl-CoA dehydrogenase / enoyl-CoA hydratase / 3-hydroxybutyryl-CoA epimerase: MTOK_25670.
(S)-3-Hydroxyisobutyrate <=> (S)-Methylmalonate semialdehyde. (S)-3-Hydroxyisobutyrate + NAD+ <=> (S)-Methylmalonate semialdehyde + NADH + H+ (R05066, EC 1.1.1.31). Catalysed by 3-hydroxyisobutyrate dehydrogenase: mmsB (MTOK_32580).
(S)-Methylmalonate semialdehyde <=> Propanoyl-CoA. (S)-Methylmalonate semialdehyde + CoA + NAD+ <=> Propanoyl-CoA + CO2 + NADH + H+ (R00935, EC 1.2.1.27). Catalysed by malonate-semialdehyde dehydrogenase (acetylating) / methylmalonate-semialdehyde dehydrogenase: mmsA_1, mmsA_2.
(S)-Methylmalonate semialdehyde <=> Methylmalonate. (S)-Methylmalonate semialdehyde + NAD+ + H2O <=> Methylmalonate + NADH + H+ (R03869, EC 1.2.1.3). Catalysed by aldehyde dehydrogenase (NAD+): MTOK_10460, MTOK_11470, MTOK_23600, MTOK_48680.
(S)-Methylmalonate semialdehyde <=> L-3-Aminoisobutanoate. L-3-Aminoisobutanoate + 2-Oxoglutarate <=> (S)-Methylmalonate semialdehyde + L-Glutamate (R04188, EC 2.6.1.22). Catalysed by 4-aminobutyrate aminotransferase / (S)-3-amino-2-methylpropionate transaminase / 5-aminovalerate transaminase: gabT.
D-Phenylalanine <=> Phenylpyruvate. D-Phenylalanine + H2O + Quinone <=> Phenylpyruvate + Ammonia + Hydroquinone (R01374, EC 1.4.5.1). Catalysed by D-amino-acid dehydrogenase: MTOK_25780.
2-Phenylacetamide <=> Phenylacetic acid. 2-Phenylacetamide + H2O <=> Phenylacetic acid + Ammonia (R02540, EC 3.5.1.4). Catalysed by amidase: amiB2 (MTOK_02520), MTOK_13890, MTOK_37230, amiC (MTOK_40260), MTOK_47760.
3-Fumarylpyruvate <=> Fumarate + Pyruvate. 3-Fumarylpyruvate + H2O <=> Fumarate + Pyruvate (R01085, EC 3.7.1.20). Catalysed by fumarylpyruvate hydrolase: MTOK_13760.
L-Phenylalanine <=> 2-Phenylacetamide. L-Phenylalanine + Oxygen <=> 2-Phenylacetamide + CO2 (R00698, EC 1.11.1.21). Catalysed by catalase-peroxidase: katG2 (MTOK_47570).
Mandelonitrile <=> Prunasin. Prunasin + H2O <=> Mandelonitrile + D-Glucose (R02558, EC 3.2.1.21). Catalysed by beta-glucosidase: MTOK_51580; beta-glucosidase: MTOK_51710.
Prunasin <=> Amygdalin. Prunasin + D-Glucose <=> Amygdalin + H2O (R02985, EC 3.2.1.21). Catalysed by beta-glucosidase: MTOK_51580; beta-glucosidase: MTOK_51710.
Quercetin <=> Isoquercitrin. Isoquercitrin + H2O <=> Quercetin + beta-D-Glucose (R13065, EC 3.2.1.21). Catalysed by beta-glucosidase: MTOK_51580; beta-glucosidase: MTOK_51710.
4-Coumaryl alcohol <=> p-Hydroxyphenyl lignin (R04007, EC 1.11.1.21). Catalysed by catalase-peroxidase: katG2.
Coniferyl alcohol <=> Guaiacyl lignin (R02596, EC 1.11.1.21). Catalysed by catalase-peroxidase: katG2.
Sinapyl alcohol <=> Syringyl lignin (R03919, EC 1.11.1.21). Catalysed by catalase-peroxidase: katG2.
Itaconate <=> Itaconyl-CoA. ATP + Itaconate + CoA <=> ADP + Orthophosphate + Itaconyl-CoA (R02404, EC 6.2.1.5). Catalysed by succinyl-CoA synthetase alpha subunit: sucD; succinyl-CoA synthetase beta subunit: sucC.
Itaconate <=> Itaconyl-CoA. Succinyl-CoA + Itaconate <=> Succinate + Itaconyl-CoA (R02407, EC 2.8.3.-). Catalysed by itaconate CoA-transferase: MTOK_12000.
2-Deoxy-5-keto-D-gluconic acid 6-phosphate <=> 2-Deoxy-5-keto-D-gluconic acid. 2-Deoxy-5-keto-D-gluconic acid + ATP <=> 2-Deoxy-5-keto-D-gluconic acid 6-phosphate + ADP (R05661, EC 2.7.1.92). Catalysed by 5-dehydro-2-deoxygluconokinase: MTOK_60220.
D-Fructose 6-phosphate <=> D-Fructose 1,6-bisphosphate. Diphosphate + D-Fructose 6-phosphate <=> Orthophosphate + D-Fructose 1,6-bisphosphate (R00764, EC 2.7.1.90). Catalysed by ATP-dependent phosphofructokinase / diphosphate-dependent phosphofructokinase: pfkA.
D-Ribulose 5-phosphate <=> D-Ribulose. ATP + D-Ribulose <=> ADP + D-Ribulose 5-phosphate (R01526, EC 2.7.1.16). Catalysed by L-ribulokinase: araB (MTOK_13330).
GTP <=> GMP. GTP + H2O <=> GMP + Diphosphate (R00426, EC 3.6.1.9). Catalysed by nucleoside triphosphate diphosphatase: mazG.
GTP <=> Guanosine 3'-diphosphate 5'-triphosphate. ATP + GTP <=> AMP + Guanosine 3'-diphosphate 5'-triphosphate (R00429, EC 2.7.6.5). Catalysed by GTP diphosphokinase / guanosine-3',5'-bis(diphosphate) 3'-diphosphatase: relA (MTOK_42930); GTP pyrophosphokinase: MTOK_29790.
Guanosine 3'-diphosphate 5'-triphosphate <=> Guanosine 3',5'-bis(diphosphate). Guanosine 3'-diphosphate 5'-triphosphate + H2O <=> Guanosine 3',5'-bis(diphosphate) + Orthophosphate (R03409, EC 3.6.1.11, 3.6.1.40). Catalysed by exopolyphosphatase / guanosine-5'-triphosphate,3'-diphosphate pyrophosphatase: MTOK_06650, MTOK_29550.
Guanosine 3',5'-bis(diphosphate) <=> GDP. Guanosine 3',5'-bis(diphosphate) + H2O <=> GDP + Diphosphate (R00336, EC 3.1.7.2). Catalysed by GTP diphosphokinase / guanosine-3',5'-bis(diphosphate) 3'-diphosphatase: relA.
GDP <=> GTP. GTP + Pyruvate <=> GDP + Phosphoenolpyruvate (R00430, EC 2.7.1.40). Catalysed by pyruvate kinase: pyk.
GTP <=> 3',5'-Cyclic GMP. GTP <=> 3',5'-Cyclic GMP + Diphosphate (R00434, EC 4.6.1.1). Catalysed by adenylate cyclase: MTOK_02420, MTOK_20950, MTOK_26900, cya (MTOK_52720).
Guanosine <=> Guanine. Guanosine + H2O <=> Guanine + D-Ribose (R01677, EC 3.2.2.1). Catalysed by purine nucleosidase: MTOK_33680.
Guanine <=> GMP. GMP + Diphosphate <=> Guanine + 5-Phospho-alpha-D-ribose 1-diphosphate (R01229, EC 2.4.2.8). Catalysed by hypoxanthine phosphoribosyltransferase: hpt (MTOK_21330).
Xanthosine <=> Xanthine. Xanthosine + H2O <=> Xanthine + D-Ribose (R02143, EC 3.2.2.1). Catalysed by purine nucleosidase: MTOK_33680.
Xanthine <=> Xanthosine 5'-phosphate. Xanthosine 5'-phosphate + Diphosphate <=> Xanthine + 5-Phospho-alpha-D-ribose 1-diphosphate (R02142, EC 2.4.2.8). Catalysed by hypoxanthine phosphoribosyltransferase: hpt.
Xanthosine 5'-phosphate <=> Xanthosine. Xanthosine 5'-phosphate + H2O <=> Xanthosine + Orthophosphate (R02719, EC 3.1.3.5). Catalysed by 5'-nucleotidase: MTOK_11250; 5'/3'-nucleotidase: surE.
Xanthosine <=> Xanthine. Xanthosine + Orthophosphate <=> Xanthine + alpha-D-Ribose 1-phosphate (R02297, EC 2.4.2.1). Catalysed by purine-nucleoside phosphorylase: punA.
1,7-Dimethylxanthine <=> 5-Acetylamino-6-formylamino-3-methyluracil (R07940, EC 2.3.1.5). Catalysed by arylamine N-acetyltransferase: MTOK_10520.
dGTP <=> dGMP. dGTP + H2O <=> dGMP + Diphosphate (R01855, EC 3.6.1.-). Catalysed by XTP/dITP diphosphohydrolase: rdgB (MTOK_00900); XTP/dITP diphosphohydrolase: rdgB (MTOK_00900), mazG.
dGTP <=> Deoxyguanosine. dGTP + H2O <=> Deoxyguanosine + Triphosphate (R01856, EC 3.1.5.1). Catalysed by dGTPase: dgt (MTOK_58790).
Deoxyguanosine <=> dGMP. dGMP + H2O <=> Deoxyguanosine + Orthophosphate (R01968, EC 3.1.3.5). Catalysed by 5'-nucleotidase: MTOK_11250; 5'/3'-nucleotidase: surE.
Deoxyguanosine <=> Guanine. Deoxyguanosine + Orthophosphate <=> Guanine + 2-Deoxy-D-ribose 1-phosphate (R01969, EC 2.4.2.1). Catalysed by purine-nucleoside phosphorylase: punA.
Dihydrofolate <=> Folate. Dihydrofolate + NAD+ <=> Folate + NADH + H+ (R02235, EC 1.5.1.3). Catalysed by dihydrofolate reductase: folA.
Folate <=> Tetrahydrofolate. Tetrahydrofolate + 2 NAD+ <=> Folate + 2 NADH + 2 H+ (R00937, EC 1.5.1.3). Catalysed by dihydrofolate reductase: folA.
Tetrahydrofolate <=> 10-Formyltetrahydrofolate. 10-Formyltetrahydrofolate + H2O <=> Formate + Tetrahydrofolate (R00944, EC 3.5.1.10). Catalysed by formyltetrahydrofolate deformylase: purU (MTOK_38150).
Folinic acid <=> 5,10-Methenyltetrahydrofolate. ATP + Folinic acid + H+ <=> ADP + Orthophosphate + 5,10-Methenyltetrahydrofolate (R02301, EC 6.3.3.2). Catalysed by 5-formyltetrahydrofolate cyclo-ligase: MTOK_28250.
Tetrahydrofolate <=> 10-Formyltetrahydrofolate. L-Methionyl-tRNA + 10-Formyltetrahydrofolate <=> Tetrahydrofolate + N-Formylmethionyl-tRNA (R03940, EC 2.1.2.9). Catalysed by methionyl-tRNA formyltransferase: fmt (MTOK_43970), MTOK_45110.
Tetrahydrofolate <=> 5,10-Methenyltetrahydrofolate. 5'-Phosphoribosylglycinamide + 5,10-Methenyltetrahydrofolate + H2O <=> 5'-Phosphoribosyl-N-formylglycinamide + Tetrahydrofolate (R04326, EC 2.1.2.2). Catalysed by phosphoribosylglycinamide formyltransferase 1: purN.
Folate <=> Tetrahydrofolate. Tetrahydrofolate + 2 NADP+ <=> Folate + 2 NADPH + 2 H+ (R00940, EC 1.5.1.3). Catalysed by dihydrofolate reductase: folA.
Dihydrofolate <=> Folate. Dihydrofolate + NADP+ <=> Folate + NADPH + H+ (R02236, EC 1.5.1.3). Catalysed by dihydrofolate reductase: folA.
L-Methionine <=> Methanethiol. O-Acetyl-L-homoserine + Methanethiol <=> L-Methionine + Acetate (R00651, EC 2.5.1.49). Catalysed by O-acetylhomoserine (thiol)-lyase: metC (MTOK_33990).
Thiosulfate <=> Sulfite. Thiosulfate + Cyanide ion <=> Sulfite + Thiocyanate (R01931, EC 2.8.1.1). Catalysed by thiosulfate/3-mercaptopyruvate sulfurtransferase: MTOK_17250, MTOK_24460, sseA_1, MTOK_56920, sseA_2.
Adenylyl sulfate <=> P1,P4-Bis(5'-adenosyl)tetraphosphate. Adenylyl sulfate + ATP <=> Sulfate + P1,P4-Bis(5'-adenosyl)tetraphosphate (R01618, EC 2.7.7.53). Catalysed by ATP adenylyltransferase: MTOK_42680.
AMP <=> Adenosine. ATP + Adenosine <=> ADP + AMP (R00185, EC 2.7.1.20). Catalysed by adenosine kinase: MTOK_55170.
Adenosine <=> Adenine. Adenosine + H2O <=> Adenine + D-Ribose (R01245, EC 3.2.2.1). Catalysed by purine nucleosidase: MTOK_33680.
Adenosine <=> Adenine. Adenosine + Orthophosphate <=> Adenine + alpha-D-Ribose 1-phosphate (R01561, EC 2.4.2.1). Catalysed by purine-nucleoside phosphorylase: punA; purine-nucleoside/S-methyl-5'-thioadenosine phosphorylase / adenosine deaminase: MTOK_54670.
AMP <=> Adenine. AMP + Diphosphate <=> Adenine + 5-Phospho-alpha-D-ribose 1-diphosphate (R00190, EC 2.4.2.7). Catalysed by adenine phosphoribosyltransferase: apt (MTOK_42920).
P1,P4-Bis(5'-adenosyl)tetraphosphate <=> ADP. ADP + ATP <=> Orthophosphate + P1,P4-Bis(5'-adenosyl)tetraphosphate (R00126, EC 2.7.7.53). Catalysed by ATP adenylyltransferase: MTOK_42680.
ATP <=> AMP. ATP + H2O <=> AMP + Diphosphate (R00087, EC 3.6.1.9). Catalysed by nucleoside triphosphate diphosphatase: mazG.
ATP <=> 3',5'-Cyclic AMP. ATP <=> 3',5'-Cyclic AMP + Diphosphate (R00089, EC 4.6.1.1). Catalysed by adenylate cyclase: MTOK_02420, MTOK_20950, MTOK_26900, cya.
dATP <=> dADP. dATP + Pyruvate <=> dADP + Phosphoenolpyruvate (R01138, EC 2.7.1.40). Catalysed by pyruvate kinase: pyk.
dADP <=> dAMP. ATP + dAMP <=> ADP + dADP (R01547, EC 2.7.4.3). Catalysed by adenylate kinase: adk.
dAMP <=> Deoxyadenosine. dAMP + H2O <=> Deoxyadenosine + Orthophosphate (R02088, EC 3.1.3.5). Catalysed by 5'-nucleotidase: MTOK_11250; 5'/3'-nucleotidase: surE.
Deoxyadenosine <=> Deoxyinosine. Deoxyadenosine + H2O <=> Deoxyinosine + Ammonia (R02556, EC 3.5.4.4). Catalysed by adenosine deaminase: add.
Deoxyadenosine <=> Adenine. Deoxyadenosine + Orthophosphate <=> Adenine + 2-Deoxy-D-ribose 1-phosphate (R02557, EC 2.4.2.1). Catalysed by purine-nucleoside phosphorylase: punA.
Dimethyl sulfone <=> Methanesulfonic acid. Dimethyl sulfone + 2 Reduced FMN + 2 Oxygen <=> Methanesulfonic acid + Formaldehyde + 2 FMN + 2 H2O (R10203, EC 1.14.14.35). Catalysed by dimethylsulfone monooxygenase: MTOK_27930.
Methanesulfonic acid <=> Sulfite. Methanesulfonic acid + Reduced FMN + Oxygen <=> FMN + Sulfite + H2O + Formaldehyde (R10206, EC 1.14.14.34, 1.14.14.5). Catalysed by FMN reductase: MTOK_30820; alkanesulfonate monooxygenase: ssuD_1 (MTOK_47000), MTOK_47350.
Cob(I)yrinate a,c diamide <=> Adenosyl cobyrinate a,c diamide. Cob(I)yrinate a,c diamide + ATP <=> Adenosyl cobyrinate a,c diamide + Triphosphate (R05220, EC 2.5.1.17). Catalysed by cob(I)alamin adenosyltransferase: MTOK_01200; cob(I)alamin adenosyltransferase: cobO.
1-(5'-Phosphoribosyl)-5-amino-4-imidazolecarboxamide <=> 5-Amino-4-imidazolecarboxyamide. 1-(5'-Phosphoribosyl)-5-amino-4-imidazolecarboxamide + Diphosphate <=> 5-Amino-4-imidazolecarboxyamide + 5-Phospho-alpha-D-ribose 1-diphosphate (R04378, EC 2.4.2.7). Catalysed by adenine phosphoribosyltransferase: apt.
Inosine <=> Hypoxanthine. Inosine + H2O <=> Hypoxanthine + D-Ribose (R01770, EC 3.2.2.1). Catalysed by purine nucleosidase: MTOK_33680.
Hypoxanthine <=> Deoxyinosine. Deoxyinosine + Orthophosphate <=> Hypoxanthine + 2-Deoxy-D-ribose 1-phosphate (R02748, EC 2.4.2.1). Catalysed by purine-nucleoside phosphorylase: punA.
IMP <=> Hypoxanthine. IMP + Diphosphate <=> Hypoxanthine + 5-Phospho-alpha-D-ribose 1-diphosphate (R01132, EC 2.4.2.8). Catalysed by hypoxanthine phosphoribosyltransferase: hpt.
IMP <=> GMP. IMP + Ammonia + NADP+ <=> GMP + NADPH + H+ (R01134, EC 1.7.1.7). Catalysed by GMP reductase: MTOK_48890.
Dimethylallyl diphosphate <=> tRNA containing 6-isopentenyladenosine. Dimethylallyl diphosphate + tRNA adenine <=> Diphosphate + tRNA containing 6-isopentenyladenosine (R01122, EC 2.5.1.75). Catalysed by tRNA dimethylallyltransferase: miaA (MTOK_41700).
3-Methyl-2-oxobutanoic acid <=> L-Valine. L-Valine + Pyruvate <=> 3-Methyl-2-oxobutanoic acid + L-Alanine (R01215, EC 2.6.1.66). Catalysed by alanine-synthesizing transaminase: MTOK_08830.
3-Methyl-2-oxobutanoic acid <=> [Dihydrolipoyllysine-residue (2-methylpropanoyl)transferase] S-(2-methylpropanoyl)dihydrolipoyllysine. 3-Methyl-2-oxobutanoic acid + Enzyme N6-(lipoyl)lysine <=> [Dihydrolipoyllysine-residue (2-methylpropanoyl)transferase] S-(2-methylpropanoyl)dihydrolipoyllysine + CO2 (R01701, EC 1.2.4.4). Catalysed by 2-oxoisovalerate dehydrogenase E1 component: MTOK_25430.
2-Oxobutanoate <=> 2-(alpha-Hydroxypropyl)thiamine diphosphate. 2-Oxobutanoate + Thiamin diphosphate <=> 2-(alpha-Hydroxypropyl)thiamine diphosphate + CO2 (R10996, EC 1.2.4.4). Catalysed by 2-oxoisovalerate dehydrogenase E1 component: MTOK_25430.
2-(alpha-Hydroxypropyl)thiamine diphosphate <=> Enzyme N6-(S-propyldihydrolipoyl)lysine. 2-(alpha-Hydroxypropyl)thiamine diphosphate + Enzyme N6-(lipoyl)lysine <=> Enzyme N6-(S-propyldihydrolipoyl)lysine + Thiamin diphosphate (R10997, EC 1.2.4.4). Catalysed by 2-oxoisovalerate dehydrogenase E1 component: MTOK_25430.
(S)-3-Methyl-2-oxopentanoic acid <=> [Dihydrolipoyllysine-residue (2-methylpropanoyl)transferase] S-(2-methylbutanoyl)dihydrolipoyllysine. (S)-3-Methyl-2-oxopentanoic acid + Enzyme N6-(lipoyl)lysine <=> [Dihydrolipoyllysine-residue (2-methylpropanoyl)transferase] S-(2-methylbutanoyl)dihydrolipoyllysine + CO2 (R04225, EC 1.2.4.4). Catalysed by 2-oxoisovalerate dehydrogenase E1 component: MTOK_25430.
alpha-D-Glucose <=> D-Fructose (R00878, EC 5.3.1.5). Catalysed by xylose isomerase: xylA (MTOK_00390).
D-Fructose <=> D-Fructose 6-phosphate. ATP + D-Fructose <=> ADP + D-Fructose 6-phosphate (R00760, EC 2.7.1.4). Catalysed by fructokinase: MTOK_27320.
D-Fructose 1-phosphate <=> Glycerone phosphate. D-Fructose 1-phosphate <=> Glycerone phosphate + D-Glyceraldehyde (R02568, EC 4.1.2.13). Catalysed by fructose-bisphosphate aldolase, class II: fbaA, MTOK_53690.
D-Fructose 1-phosphate <=> D-Fructose 1,6-bisphosphate. ATP + D-Fructose 1-phosphate <=> ADP + D-Fructose 1,6-bisphosphate (R13203, EC 2.7.1.56). Catalysed by 1-phosphofructokinase: MTOK_11550, fruK (MTOK_51560).
D-Fructose <=> D-Fructose 1-phosphate. Protein N(pi)-phospho-L-histidine + D-Fructose <=> Protein histidine + D-Fructose 1-phosphate (R03232, EC 2.7.1.202). Catalysed by fructose PTS system EIIBC or EIIC component: MTOK_11560.
alpha-D-Glucose <=> beta-D-Glucose (R01602, EC 5.1.3.3). Catalysed by aldose 1-epimerase: MTOK_08510, galM.
beta-D-Glucose <=> beta-D-Glucose 6-phosphate. ATP + beta-D-Glucose <=> ADP + beta-D-Glucose 6-phosphate (R01600, EC 2.7.1.2). Catalysed by glucokinase: MTOK_31590.
beta-D-Glucose <=> beta-D-Glucose 6-phosphate. Polyphosphate + beta-D-Glucose <=> Polyphosphate + beta-D-Glucose 6-phosphate (R02187, EC 2.7.1.63). Catalysed by polyphosphate glucokinase: MTOK_41930.
alpha-D-Glucose 6-phosphate <=> alpha-D-Glucose. Protein N(pi)-phospho-L-histidine + D-Glucose <=> Protein histidine + alpha-D-Glucose 6-phosphate (R02738, EC 2.7.1.199). Catalysed by sugar PTS system EIIA component: MTOK_06170.
CTP <=> CMP. CTP + H2O <=> CMP + Diphosphate (R00515, EC 3.6.1.9, 3.6.1.-). Catalysed by nucleoside triphosphate diphosphatase: mazG; nucleoside triphosphate pyrophosphatase: MTOK_34970.
CMP <=> Cytidine. CMP + H2O <=> Cytidine + Orthophosphate (R00511, EC 3.1.3.5). Catalysed by 5'-nucleotidase: MTOK_11250; 5'/3'-nucleotidase: surE.
Cytidine <=> Uridine. Cytidine + H2O <=> Uridine + Ammonia (R01878, EC 3.5.4.5). Catalysed by cytidine deaminase: cdd (MTOK_34270).
Uracil <=> Cytosine. Cytosine + H2O <=> Uracil + Ammonia (R00974, EC 3.5.4.1). Catalysed by cytosine/creatinine deaminase: codA_1 (MTOK_51470), codA_2 (MTOK_56750); cytosine/creatinine deaminase: MTOK_60510.
CDP <=> CMP. ATP + CMP <=> ADP + CDP (R00512, EC 2.7.4.25). Catalysed by CMP/dCMP kinase: cmk (MTOK_50910).
dCTP <=> dUTP. dCTP + H2O <=> dUTP + Ammonia (R02325, EC 3.5.4.13). Catalysed by dCTP deaminase: dcd (MTOK_08910).
dUDP <=> dUMP. ATP + dUMP <=> ADP + dUDP (R02098, EC 2.7.4.9). Catalysed by dTMP kinase: tmk.
Cadaverine <=> 5-Aminopentanal. Cadaverine + H2O + Oxygen <=> 5-Aminopentanal + Ammonia + Hydrogen peroxide (R06740, EC 1.4.3.21). Catalysed by primary-amine oxidase: MTOK_40310, MTOK_53120.
L-Serine <=> Dehydroalanine. L-Serine <=> Dehydroalanine + H2O (R00590, EC 4.3.1.17). Catalysed by L-serine dehydratase: sdaA.
L-Serine <=> L-Cysteine. L-Serine + Hydrogen sulfide <=> L-Cysteine + H2O (R00891, EC 4.2.1.22). Catalysed by cystathionine beta-synthase: MTOK_05440.
L-Serine <=> 5,10-Methylenetetrahydromethanopterin. L-Serine + 5,6,7,8-Tetrahydromethanopterin <=> 5,10-Methylenetetrahydromethanopterin + Glycine + H2O (R09099, EC 2.1.2.1). Catalysed by glycine hydroxymethyltransferase: glyA.
D-Glycerate <=> 2-Hydroxy-3-oxopropanoate. D-Glycerate + NAD+ <=> 2-Hydroxy-3-oxopropanoate + NADH + H+ (R01745, EC 1.1.1.60). Catalysed by 2-hydroxy-3-oxopropionate reductase: garR_1 (MTOK_15500), garR_2 (MTOK_30300).
D-Glycerate <=> 2-Hydroxy-3-oxopropanoate. D-Glycerate + NADP+ <=> 2-Hydroxy-3-oxopropanoate + NADPH + H+ (R01747, EC 1.1.1.60). Catalysed by 2-hydroxy-3-oxopropionate reductase: garR_1, garR_2.
Chitobiose <=> N-Acetyl-D-glucosamine. Chitobiose + H2O <=> 2 N-Acetyl-D-glucosamine (R00022, EC 3.2.1.52). Catalysed by beta-N-acetylhexosaminidase: MTOK_10310.
Uroporphyrinogen I <=> Coproporphyrinogen I. Uroporphyrinogen I <=> Coproporphyrinogen I + 4 CO2 (R04972, EC 4.1.1.37). Catalysed by uroporphyrinogen decarboxylase: hemE.
Protoporphyrin <=> Magnesium protoporphyrin. ATP + Protoporphyrin + Magnesium cation + H2O <=> ADP + Orthophosphate + Magnesium protoporphyrin + 2 H+ (R03877, EC 6.6.1.1). Catalysed by magnesium chelatase subunit D: MTOK_40770; magnesium chelatase subunit I: MTOK_28030.
Heme <=> Heme O. Heme + H2O + trans,trans-Farnesyl diphosphate <=> Heme O + Diphosphate (R07411, EC 2.5.1.141). Catalysed by heme o synthase: ctaB (MTOK_44400).
Heme O <=> Heme A. Heme O + H2O + 2 Acceptor <=> Heme A + 2 Reduced acceptor (R07412, EC 1.17.99.9). Catalysed by heme a synthase: MTOK_44430.
Hydroxyproline <=> L-1-Pyrroline-3-hydroxy-5-carboxylate. Hydroxyproline + NAD+ <=> L-1-Pyrroline-3-hydroxy-5-carboxylate + NADH + H+ (R03291, EC 1.5.1.2). Catalysed by pyrroline-5-carboxylate reductase: proC.
Hydroxyproline <=> L-1-Pyrroline-3-hydroxy-5-carboxylate. Hydroxyproline + NADP+ <=> L-1-Pyrroline-3-hydroxy-5-carboxylate + NADPH + H+ (R03293, EC 1.5.1.2). Catalysed by pyrroline-5-carboxylate reductase: proC.
alpha-D-Ribose 1-phosphate <=> D-Ribose 5-phosphate (R01057, EC 5.4.2.2). Catalysed by phosphoglucomutase: pgm.
UMP <=> UTP. UTP + H2O <=> UMP + Diphosphate (R00662, EC 3.6.1.9, 3.6.1.-). Catalysed by nucleoside triphosphate diphosphatase: mazG; nucleoside triphosphate pyrophosphatase: MTOK_34970.
UMP <=> Uridine. UMP + H2O <=> Uridine + Orthophosphate (R00963, EC 3.1.3.5). Catalysed by 5'-nucleotidase: MTOK_11250; 5'/3'-nucleotidase: surE.
UMP <=> Uracil. UMP + Diphosphate <=> Uracil + 5-Phospho-alpha-D-ribose 1-diphosphate (R00966, EC 2.4.2.9). Catalysed by uracil phosphoribosyltransferase: upp_1 (MTOK_34310), upp_2 (MTOK_45880); pyrimidine operon attenuation protein / uracil phosphoribosyltransferase: pyrR (MTOK_43670).
Thiamin diphosphate <=> Thiamin monophosphate. Thiamin diphosphate + H2O <=> Thiamin monophosphate + Orthophosphate (R00615, EC 3.6.1.-). Catalysed by ribosome biogenesis GTPase / thiamine phosphate phosphatase: MTOK_35550.
Thiamin diphosphate <=> Thiamin triphosphate. Thiamin diphosphate + ADP <=> Thiamin triphosphate + AMP (R11319, EC 2.7.4.3). Catalysed by adenylate kinase: adk.
Inositol 1-phosphate <=> myo-Inositol. Inositol 1-phosphate + H2O <=> myo-Inositol + Orthophosphate (R01185, EC 3.1.3.25). Catalysed by myo-inositol-1(or 4)-monophosphatase: suhB, impA.
myo-Inositol <=> 2,4,6/3,5-Pentahydroxycyclohexanone. myo-Inositol + NAD+ <=> 2,4,6/3,5-Pentahydroxycyclohexanone + NADH + H+ (R01183, EC 1.1.1.18). Catalysed by myo-inositol 2-dehydrogenase / D-chiro-inositol 1-dehydrogenase: MTOK_60130, iolG (MTOK_60270).
2,4,6/3,5-Pentahydroxycyclohexanone <=> 3D-3,5/4-Trihydroxycyclohexane-1,2-dione. 2,4,6/3,5-Pentahydroxycyclohexanone <=> 3D-3,5/4-Trihydroxycyclohexane-1,2-dione + H2O (R02782, EC 4.2.1.44). Catalysed by inosose dehydratase: MTOK_60140, MTOK_60260.
3D-3,5/4-Trihydroxycyclohexane-1,2-dione <=> 5-Deoxy-D-glucuronate. 3D-3,5/4-Trihydroxycyclohexane-1,2-dione + H2O <=> 5-Deoxy-D-glucuronate (R08603, EC 3.7.1.22). Catalysed by 3D-(3,5/4)-trihydroxycyclohexane-1,2-dione acylhydrolase (decyclizing): MTOK_60250.
5-Deoxy-D-glucuronate <=> 2-Deoxy-5-keto-D-gluconic acid (R08503, EC 5.3.1.30). Catalysed by 5-deoxy-glucuronate isomerase: MTOK_60240.
1-Phosphatidyl-D-myo-inositol <=> Phosphatidyl-myo-inositol monomannoside. GDP-D-mannose + 1-Phosphatidyl-D-myo-inositol <=> GDP + Phosphatidyl-myo-inositol monomannoside (R12038, EC 2.4.1.345). Catalysed by phosphatidyl-myo-inositol alpha-mannosyltransferase: pimA (MTOK_42710).
Triacylated phosphatidyl-myo-inositol monomannoside <=> Triacylated phosphatidyl-myo-inositol dimannoside. GDP-D-mannose + Triacylated phosphatidyl-myo-inositol monomannoside <=> GDP + Triacylated phosphatidyl-myo-inositol dimannoside (R12041, EC 2.4.1.346). Catalysed by phosphatidyl-myo-inositol dimannoside synthase: MTOK_55010.
Triacylated phosphatidyl-myo-inositol dimannoside <=> Triacylated phosphatidyl-myo-inositol trimannoside. GDP-D-mannose + Triacylated phosphatidyl-myo-inositol dimannoside <=> GDP + Triacylated phosphatidyl-myo-inositol trimannoside (R11994, EC 2.4.1.-). Catalysed by alpha-1,6-mannosyltransferase: MTOK_48030.
Phosphatidyl-myo-inositol monomannoside <=> Phosphatidyl-myo-inositol dimannoside. GDP-D-mannose + Phosphatidyl-myo-inositol monomannoside <=> GDP + Phosphatidyl-myo-inositol dimannoside (R12040, EC 2.4.1.346). Catalysed by phosphatidyl-myo-inositol dimannoside synthase: MTOK_55010.
Menaquinone <=> Menaquinol. Menaquinone + H+ + NADH <=> Menaquinol + NAD+ (R02964, EC 1.6.5.2). Catalysed by NAD(P)H dehydrogenase (quinone): MTOK_46310; NAD(P)H dehydrogenase (quinone): wrbA (MTOK_09220).
4-Hydroxybenzoate <=> 4-Hydroxybenzaldehyde. 4-Hydroxybenzaldehyde + NAD+ + H2O <=> 4-Hydroxybenzoate + NADH + H+ (R01293, EC 1.2.1.28). Catalysed by benzaldehyde dehydrogenase (NAD): MTOK_23830.
2-Polyprenyl-6-methoxy-1,4-benzoquinone <=> 2-Polyprenyl-3-methyl-6-methoxy-1,4-benzoquinone. 2-Polyprenyl-6-methoxy-1,4-benzoquinone + S-Adenosyl-L-methionine <=> 2-Polyprenyl-3-methyl-6-methoxy-1,4-benzoquinone + S-Adenosyl-L-homocysteine (R08774). Catalysed by demethylmenaquinone methyltransferase / 2-methoxy-6-polyprenyl-1,4-benzoquinol methylase: menG.
Links Ubiquinol and Ubiquinone. 2 Ubiquinol + Oxygen + 4 H+ <=> 2 Ubiquinone + 2 H2O + 4 H+ (R11325, EC 7.1.1.7). Catalysed by cytochrome bd ubiquinol oxidase subunit I: MTOK_52850; cytochrome bd ubiquinol oxidase subunit II: cydB (MTOK_52860).
meso-2,6-Diaminoheptanedioate <=> UDP-N-acetylmuramoyl-L-alanyl-gamma-D-glutamyl-meso-2,6-diaminopimelate. ATP + UDP-N-acetylmuramoyl-L-alanyl-D-glutamate + meso-2,6-Diaminoheptanedioate <=> ADP + Orthophosphate + UDP-N-acetylmuramoyl-L-alanyl-gamma-D-glutamyl-meso-2,6-diaminopimelate (R02788, EC 6.3.2.13). Catalysed by UDP-N-acetylmuramoyl-L-alanyl-D-glutamate--2,6-diaminopimelate ligase: murE (MTOK_54770).
UDP-N-acetylmuramoyl-L-alanyl-gamma-D-glutamyl-meso-2,6-diaminopimelate <=> UDP-N-acetylmuramoyl-L-alanyl-D-glutamyl-6-carboxy-L-lysyl-D-alanyl-D-alanine. ATP + UDP-N-acetylmuramoyl-L-alanyl-gamma-D-glutamyl-meso-2,6-diaminopimelate + D-Alanyl-D-alanine <=> ADP + Orthophosphate + UDP-N-acetylmuramoyl-L-alanyl-D-glutamyl-6-carboxy-L-lysyl-D-alanyl-D-alanine (R04617, EC 6.3.2.10). Catalysed by UDP-N-acetylmuramoyl-tripeptide--D-alanyl-D-alanine ligase: murF (MTOK_54760).
UDP-N-acetylmuramoyl-L-alanyl-D-glutamyl-6-carboxy-L-lysyl-D-alanyl-D-alanine <=> Undecaprenyl-diphospho-N-acetylmuramoyl-L-alanyl-D-glutamyl-meso-2,6-diaminopimeloyl-D-alanyl-D-alanine. UDP-N-acetylmuramoyl-L-alanyl-D-glutamyl-6-carboxy-L-lysyl-D-alanyl-D-alanine + di-trans,poly-cis-Undecaprenyl phosphate <=> UMP + Undecaprenyl-diphospho-N-acetylmuramoyl-L-alanyl-D-glutamyl-meso-2,6-diaminopimeloyl-D-alanyl-D-alanine (R05630, EC 2.7.8.13). Catalysed by phospho-N-acetylmuramoyl-pentapeptide-transferase: mraY (MTOK_54750).
Undecaprenyl-diphospho-N-acetylmuramoyl-L-alanyl-D-glutamyl-meso-2,6-diaminopimeloyl-D-alanyl-D-alanine <=> Undecaprenyl-diphospho-N-acetylmuramoyl-(N-acetylglucosamine)-L-alanyl-D-glutamyl-meso-2,6-diaminopimeloyl-D-alanyl-D-alanine. Undecaprenyl-diphospho-N-acetylmuramoyl-L-alanyl-D-glutamyl-meso-2,6-diaminopimeloyl-D-alanyl-D-alanine + UDP-N-acetyl-alpha-D-glucosamine <=> Undecaprenyl-diphospho-N-acetylmuramoyl-(N-acetylglucosamine)-L-alanyl-D-glutamyl-meso-2,6-diaminopimeloyl-D-alanyl-D-alanine + UDP (R05032, EC 2.4.1.227). Catalysed by UDP-N-acetylglucosamine--N-acetylmuramyl-(pentapeptide) pyrophosphoryl-undecaprenol N-acetylglucosamine transferase: murG (MTOK_54720).
UDP-glucose <=> D-Glucose 1-phosphate. UDP-glucose + H2O <=> UMP + D-Glucose 1-phosphate (R00287, EC 3.6.1.9). Catalysed by nucleoside triphosphate diphosphatase: mazG.
Sucrose <=> D-Glucose + D-Fructose. Sucrose + H2O <=> D-Fructose + D-Glucose (R00801, EC 3.2.1.20). Catalysed by alpha-glucosidase: malZ (MTOK_01690).
alpha,alpha-Trehalose <=> D-Glucose. alpha,alpha-Trehalose + H2O <=> 2 D-Glucose (R00010, EC 3.2.1.28). Catalysed by alpha,alpha-trehalase: MTOK_59400.
UDP-glucose <=> alpha,alpha'-Trehalose 6-phosphate. UDP-glucose + alpha-D-Glucose 6-phosphate <=> UDP + alpha,alpha'-Trehalose 6-phosphate (R02737, EC 2.4.1.15). Catalysed by trehalose 6-phosphate synthase: otsA (MTOK_23370).
alpha,alpha'-Trehalose 6-phosphate <=> alpha,alpha-Trehalose. alpha,alpha'-Trehalose 6-phosphate + H2O <=> alpha,alpha-Trehalose + Orthophosphate (R02778, EC 3.1.3.12). Catalysed by trehalose 6-phosphate phosphatase: otsB (MTOK_21930).
Cellobiose <=> D-Glucose. Cellobiose + H2O <=> 2 D-Glucose (R00306, EC 3.2.1.21). Catalysed by beta-glucosidase: MTOK_51580; beta-glucosidase: MTOK_51710.
Cellulose <=> Cellodextrin. Cellulose + H2O <=> Cellulose + Cellodextrin (R11307, EC 3.2.1.4). Catalysed by endoglucanase: MTOK_14430.
Cellodextrin <=> Cellobiose. Cellodextrin + (n-2) H2O <=> (n-2) D-Glucose + Cellobiose (R02887, EC 3.2.1.21). Catalysed by beta-glucosidase: MTOK_51580; beta-glucosidase: MTOK_51710.
Cellodextrin <=> Cellobiose (R11308, EC 3.2.1.4). Catalysed by endoglucanase: MTOK_14430.
beta-D-Glucoside <=> D-Glucose. beta-D-Glucoside + H2O <=> D-Glucose + ROH (R03527, EC 3.2.1.21). Catalysed by beta-glucosidase: MTOK_51580; beta-glucosidase: MTOK_51710.
D-Glucuronolactone <=> D-Glucarate. D-Glucuronolactone + NAD+ + 2 H2O <=> D-Glucarate + NADH + H+ (R02957, EC 1.2.1.3). Catalysed by aldehyde dehydrogenase (NAD+): MTOK_10460, MTOK_11470, MTOK_23600, MTOK_48680.
D-Glucarate <=> 5-Dehydro-4-deoxy-D-glucarate. D-Glucarate <=> 5-Dehydro-4-deoxy-D-glucarate + H2O (R02752, EC 4.2.1.40). Catalysed by glucarate dehydratase: MTOK_38260, MTOK_38360.
5-Dehydro-4-deoxy-D-glucarate <=> 2,5-Dioxopentanoate. 5-Dehydro-4-deoxy-D-glucarate <=> 2,5-Dioxopentanoate + H2O + CO2 (R02279, EC 4.2.1.41). Catalysed by 5-dehydro-4-deoxyglucarate dehydratase: MTOK_38250.
2,5-Dioxopentanoate <=> 2-Oxoglutarate. 2,5-Dioxopentanoate + NAD+ + H2O <=> 2-Oxoglutarate + NADH + H+ (R11768, EC 1.2.1.-). Catalysed by alpha-ketoglutaric semialdehyde dehydrogenase: MTOK_27210, MTOK_32300.
D-Glucarate <=> 2-Dehydro-3-deoxy-D-glucarate. D-Glucarate <=> 2-Dehydro-3-deoxy-D-glucarate + H2O (R08056, EC 4.2.1.40). Catalysed by glucarate dehydratase: MTOK_38260, MTOK_38360.
L-Xylulose <=> L-Xylulose 1-phosphate. ATP + L-Xylulose <=> ADP + L-Xylulose 1-phosphate (R01902, EC 2.7.1.5). Catalysed by rhamnulokinase: rhaB (MTOK_00620).
L-Arabinose <=> L-Ribulose (R01761, EC 5.3.1.4). Catalysed by L-arabinose isomerase: araA (MTOK_13310).
O-Succinyl-L-homoserine <=> 2-Oxobutanoate. O-Succinyl-L-homoserine + H2O <=> 2-Oxobutanoate + Succinate + Ammonia (R00999, EC 2.5.1.48). Catalysed by cystathionine gamma-synthase: MTOK_05410.
O-Succinyl-L-homoserine <=> L-Homocysteine. O-Succinyl-L-homoserine + Hydrogen sulfide <=> L-Homocysteine + Succinate (R01288, EC 2.5.1.48, 2.5.1.-). Catalysed by cystathionine gamma-synthase: MTOK_05410; O-succinylhomoserine sulfhydrylase: metZ (MTOK_07560).
Indolepyruvate <=> Indole-3-acetaldehyde. Indolepyruvate <=> Indole-3-acetaldehyde + CO2 (R01974, EC 4.1.1.74). Catalysed by indolepyruvate decarboxylase: pdc1 (MTOK_57060).
Indole-3-acetaldehyde <=> Indole-3-acetate. Indole-3-acetaldehyde + NAD+ + H2O <=> Indole-3-acetate + NADH + H+ (R02678, EC 1.2.1.3). Catalysed by aldehyde dehydrogenase (NAD+): MTOK_10460, MTOK_11470, MTOK_23600, MTOK_48680.
(Indol-3-yl)acetamide <=> Indole-3-acetate. (Indol-3-yl)acetamide + H2O <=> Indole-3-acetate + Ammonia (R03096, EC 3.5.1.4). Catalysed by amidase: amiB2, MTOK_13890, MTOK_37230, amiC, MTOK_47760.
(Indol-3-yl)acetamide <=> 3-Indoleacetonitrile. (Indol-3-yl)acetamide <=> 3-Indoleacetonitrile + H2O (R04020, EC 4.2.1.84). Catalysed by nitrile hydratase subunit alpha: nthA (MTOK_08560); nitrile hydratase subunit beta: nthB (MTOK_08570).
3-Indoleacetonitrile <=> Indole-3-acetate. 3-Indoleacetonitrile + 2 H2O <=> Indole-3-acetate + Ammonia (R03093, EC 3.5.5.1). Catalysed by nitrilase: MTOK_06500, MTOK_36460.
